Generated by homology with MetaCyc database (JunGeng/Microbiota-D3), a genome-scale metabolic model of Turicibacter sanguinis: subsystems with one or two reactions (part 4 of 4)

1. [Cys-Gly]-S-conjugate dipeptidase;cysteinylglycine-(S) conjugate dipeptidase
   CPD-6262 + H2O → glycine + S-Substituted-L-Cysteines  (system)
   Genes: WP_055276657.1
Subsystem: glutathione-mediated detoxification II

1. cysteinylglycine dipeptidase;Cys-Gly metallodipeptidase, EC 3.4.13.18
   L-cysteinylglycine + H2O → L-cysteine + glycine  (system)
   Genes: WP_055276562.1 or WP_055276657.1
Subsystem: gamma-glutamyl cycle

1. cysteinylglycine dipeptidase;Cys-Gly metallodipeptidase, EC 3.4.13.18
   L-cysteinylglycine + H2O → L-cysteine + glycine  (system)
   Genes: WP_055276562.1 or WP_055276657.1
Subsystem: glutathione degradation (DUG pathway - yeast)

1. glutamyl-tRNAGln synthetase, EC 6.1.1.24
   ATP + GLN-tRNAs + L-glutamate → AMP + L-glutamyl-tRNAGln + diphosphate  (system)
   Genes: WP_055243062.1
Subsystem: glutaminyl-tRNAgln biosynthesis via transamidation

1. arogenate dehydrogenase, EC 1.3.1.78
   L-arogenate + NADP+ → CO2 + NADPH + L-tyrosine  (system)
   Genes: WP_055275291.1
Subsystem: L-tyrosine biosynthesis II

1. tRNA dimethylallyltransferase, EC 2.5.1.75
   dimethylallyl diphosphate + 16S -rRNA adenine → 2-methylthio-N-dimethylallyladenosine37 in tRNA + diphosphate  (system)
   Genes: WP_055276313.1
Subsystem: cis-zeatin biosynthesis

1. cyclopropane fatty acyl phospholipid synthase;cyclopropane-fatty-acyl-phospholipid synthase, EC 2.1.1.79
   Phospholipid-Olefinic-Fatty-Acids + S-Adenosyl-L-methionine → S-adenosyl-L-homocysteine + H+ + Phospholipid-Cyclopropane-Fatty-Acids  (system)
   Genes: WP_055276602.1
Subsystem: cyclopropane fatty acid (CFA) biosynthesis

1. indole-3-acetyl-L-alanine hydrolase
   indole-3-acetyl-L-alanine + H2O → (indol-3-yl)acetate + L-alanine  (system)
   Genes: WP_055275246.1
Subsystem: indole-3-acetate activation I

1. 2-oxo-5-methylthiopentanoate aminotransferase
   5-(methylsulfanyl)-2-oxopentanoate + Amino-Acids-20 ⇌ 2-Oxo-carboxylates + L-homomethionine  (system)
   Genes: WP_055276951.1
Subsystem: L-homomethionine biosynthesis

1. asparagine synthase
   ammonium + ATP + ditrans,octacis-undecaprenyldiphospho-N-acetyl-(N-acetylglucosaminyl)muramoyl-L-alanyl-gamma-D-isoglutaminyl-N-(beta-D-asparatyl)-L-lysyl-D-alanyl-D-alanine → AMP + ditrans,octacis-undecaprenyldiphospho-N-acetyl-(N-acetylglucosaminyl)muramoyl-L-alanyl-gamma-D-isoglutaminyl-N-(beta-D-asparaginyl)-L-lysyl-D-alanyl-D-alanine + diphosphate + H+  (system)
   Genes: WP_055276162.1
Subsystem: peptidoglycan cross-bridge biosynthesis II (E. faecium)

1. N-acetylmuramoyl-L-alanyl-D-glutamyl-L-lysyl-D-alanyl-D-alanine-diphosphoundecaprenyl-N-acetylglucosamine:glycine transferase, EC 2.3.2.16
   ditrans,octacis-undecaprenyldiphospho-N-acetyl-(N-acetylglucosaminyl)muramoyl-L-alanyl-gamma-D-isoglutaminyl-L-lysyl-D-alanyl-D-alanine + Charged-GLY-tRNAs → ditrans,octacis-undecaprenyldiphospho-N-acetyl-(N-acetylglucosaminyl)muramoyl-L-alanyl-gamma-D-isoglutaminyl-L-lysyl-(N6-glycyl)-D-alanyl-D-alanine + GLY-tRNAs + H+  (system)
   Genes: WP_055277439.1
Subsystem: peptidoglycan cross-bridge biosynthesis I (S. aureus)

1. 2-aminoadipatee:2-oxoglutarate aminotransferase;2-aminoadipate-2-oxoglutarate aminotransferase;L-2-aminoadipate aminotransferase;alpha-aminoadipate aminotransferase, EC 2.6.1.39
   2-oxoglutarate + L-2-aminoadipate ⇌ 2-oxoadipate + L-glutamate  (system)
   Genes: WP_055276057.1
Subsystem: L-lysine biosynthesis IV

1. 2-aminoadipatee:2-oxoglutarate aminotransferase;2-aminoadipate-2-oxoglutarate aminotransferase;L-2-aminoadipate aminotransferase;alpha-aminoadipate aminotransferase, EC 2.6.1.39
   2-oxoglutarate + L-2-aminoadipate ⇌ 2-oxoadipate + L-glutamate  (system)
   Genes: WP_055276057.1
Subsystem: L-lysine biosynthesis V

1. 2-aminoadipatee:2-oxoglutarate aminotransferase;2-aminoadipate-2-oxoglutarate aminotransferase;L-2-aminoadipate aminotransferase;alpha-aminoadipate aminotransferase, EC 2.6.1.39
   2-oxoglutarate + L-2-aminoadipate ⇌ 2-oxoadipate + L-glutamate  (system)
   Genes: WP_055276057.1
Subsystem: L-lysine degradation II (L-pipecolate pathway)

1. 2-aminoadipatee:2-oxoglutarate aminotransferase;2-aminoadipate-2-oxoglutarate aminotransferase;L-2-aminoadipate aminotransferase;alpha-aminoadipate aminotransferase, EC 2.6.1.39
   2-oxoglutarate + L-2-aminoadipate ⇌ 2-oxoadipate + L-glutamate  (system)
   Genes: WP_055276057.1
Subsystem: L-lysine degradation V

1. 2-aminoadipatee:2-oxoglutarate aminotransferase;2-aminoadipate-2-oxoglutarate aminotransferase;L-2-aminoadipate aminotransferase;alpha-aminoadipate aminotransferase, EC 2.6.1.39
   2-oxoglutarate + L-2-aminoadipate ⇌ 2-oxoadipate + L-glutamate  (system)
   Genes: WP_055276057.1
Subsystem: L-lysine degradation XI (mammalian)

1. carbamoyl phosphate synthase;carbamoyl-phosphate synthetase;carbamoyl phosphate synthetase;glutamine-dependent carbamoyl-phosphate synthase;carbamoyl-phosphate synthase (glutamine-hydrolysing), EC 6.3.5.5
   2 ATP + L-glutamine + hydrogencarbonate + H2O → 2 ADP + carbamoyl phosphate + L-glutamate + 2 H+ + phosphate  (system)
   Genes: WP_055242500.1 or WP_055275269.1
Subsystem: L-arginine biosynthesis I (via L-ornithine)

1. carbamoyl phosphate synthase;carbamoyl-phosphate synthetase;carbamoyl phosphate synthetase;glutamine-dependent carbamoyl-phosphate synthase;carbamoyl-phosphate synthase (glutamine-hydrolysing), EC 6.3.5.5
   2 ATP + L-glutamine + hydrogencarbonate + H2O → 2 ADP + carbamoyl phosphate + L-glutamate + 2 H+ + phosphate  (system)
   Genes: WP_055242500.1 or WP_055275269.1
Subsystem: L-arginine biosynthesis II (acetyl cycle)

1. carbamoyl phosphate synthase;carbamoyl-phosphate synthetase;carbamoyl phosphate synthetase;glutamine-dependent carbamoyl-phosphate synthase;carbamoyl-phosphate synthase (glutamine-hydrolysing), EC 6.3.5.5
   2 ATP + L-glutamine + hydrogencarbonate + H2O → 2 ADP + carbamoyl phosphate + L-glutamate + 2 H+ + phosphate  (system)
   Genes: WP_055242500.1 or WP_055275269.1
Subsystem: L-arginine biosynthesis III (via N-acetyl-L-citrulline)

1. carbamoyl phosphate synthase;carbamoyl-phosphate synthetase;carbamoyl phosphate synthetase;glutamine-dependent carbamoyl-phosphate synthase;carbamoyl-phosphate synthase (glutamine-hydrolysing), EC 6.3.5.5
   2 ATP + L-glutamine + hydrogencarbonate + H2O → 2 ADP + carbamoyl phosphate + L-glutamate + 2 H+ + phosphate  (system)
   Genes: WP_055242500.1 or WP_055275269.1
Subsystem: L-arginine biosynthesis IV (archaebacteria)

1. 1-phosphofructokinase, EC 2.7.1.56
   ATP + beta-D-fructofuranose 1-phosphate → ADP + beta-D-fructose 1,6-bisphosphate + H+  (system)
   Genes: WP_055275374.1
Subsystem: fructose degradation

1. L-glutamate:NADP+ oxidoreductase (transaminating);glutamate synthase, EC 1.4.1.13
   2-oxoglutarate + L-glutamine + NADPH + H+ → 2 L-glutamate + NADP+  (system)
   Genes: WP_055277325.1
Subsystem: L-glutamate biosynthesis I

1. L-glutamate:NADP+ oxidoreductase (transaminating);glutamate synthase, EC 1.4.1.13
   2-oxoglutarate + L-glutamine + NADPH + H+ → 2 L-glutamate + NADP+  (system)
   Genes: WP_055277325.1
Subsystem: L-glutamine degradation II

1. ATP synthase;H+-translocating V-ATPase;ATP hydrolase, EC 7.1.2.2
   ATP + H2O ⇌ ADP + H+ + phosphate  (system)
   Genes: WP_055242801.1 or WP_055242803.1 or WP_055242805.1
Subsystem: ATP biosynthesis

1. asparagine synthetase;L-aspartate:L-glutamine amido-ligase (AMP-forming), EC 6.3.5.4
   ATP + L-glutamine + L-aspartate + H2O → AMP + L-asparagine + L-glutamate + diphosphate + H+  (system)
   Genes: WP_055276423.1
Subsystem: L-asparagine biosynthesis I

1. 2-phosphinomethylmalate synthase, EC 2.3.3.18
   3-(hydroxyphosphinoyl)pyruvate + acetyl-CoA + H2O → CoA + 2-(phosphonoylmethyl)malate + H+  (system)
   Genes: WP_055275785.1
Subsystem: phosalacine biosynthesis

1. 2-phosphinomethylmalate synthase, EC 2.3.3.18
   3-(hydroxyphosphinoyl)pyruvate + acetyl-CoA + H2O → CoA + 2-(phosphonoylmethyl)malate + H+  (system)
   Genes: WP_055275785.1
Subsystem: phosphinothricin tripeptide biosynthesis

1. acetyl donor transporter
   →
   Genes: WP_055276040.1
Subsystem: alginate biosynthesis II (bacterial)

1. menaquinone C8-methyltransferase
   Menaquinones + Reduced-flavodoxins + 2 S-Adenosyl-L-methionine → 8-Methylmenaquinones + S-adenosyl-L-homocysteine + 5'-deoxyadenosine + L-methionine + Oxidized-flavodoxins + 2 H+  (system)
   Genes: WP_055244404.1
Subsystem: 8-methylmenaquinone biosynthesis

1. 12-hydroxyjasmonoyl-L-isoleucine hydrolase, EC 3.5.1.127
   (+)-7-epi-12-hydroxyjasmonoyl-L-isoleucine + H2O → cis-tuberonic acid + L-isoleucine  (system)
   Genes: WP_055275246.1 or WP_055277246.1 or WP_055277263.1
Subsystem: jasmonoyl-L-isoleucine inactivation

1. ribokinase, EC 2.7.1.15
   ATP + D-Ribose → ADP + ribose-5-phosphate + H+  (system)
   Genes: WP_055277205.1
Subsystem: ribose phosphorylation

1. riboflavin kinase, EC 2.7.1.26
   ATP + riboflavin → ADP + FMN + H+  (system)
   Genes: WP_055276552.1
Subsystem: 5,6-dimethylbenzimidazole biosynthesis I (aerobic)

1. riboflavin kinase, EC 2.7.1.26
   ATP + riboflavin → ADP + FMN + H+  (system)
   Genes: WP_055276552.1
Subsystem: roseoflavin biosynthesis

1. malonamoyl-CoA synthetase
   ATP + L-glutamine + malonyl-CoA + H2O → AMP + malonamoyl-CoA + L-glutamate + diphosphate + H+  (system)
   Genes: WP_055276465.1
Subsystem: 6-methylpretetramide biosynthesis

1. pyridoxal 5'-phosphate synthase, EC 4.3.3.6
   aldehydo-D-ribose 5-phosphate + D-glyceraldehyde 3-phosphate + L-glutamine → L-glutamate + H+ + pyridoxal 5'-phosphate + phosphate + 3 H2O  (system)
   Genes: WP_055276059.1
Subsystem: pyridoxal 5'-phosphate biosynthesis II

1. uracil phosphoribosyltransferase, EC 2.4.2.9
   5-phospho-alpha-D-ribose 1-diphosphate + uracil → diphosphate + UMP  (system)
   Genes: WP_055242786.1
Subsystem: pyrimidine nucleobases salvage I

1. UDP-glucose 6-dehydrogenase;UDP-glucose dehydrogenase, EC 1.1.1.22
   UDP-alpha-D-glucose + 2 NAD+ + H2O → 2 NADH + 3 H+ + UDP-alpha-D-glucuronate  (system)
   Genes: WP_055277054.1
Subsystem: UDP-alpha-D-glucuronate biosynthesis (from UDP-glucose)

1. UDP-glucose 4-epimerase;UDP-galactose 4-epimerase;UDP-D-glucose/UDP-D-galactose 4-epimerase;UDP-glucose-4-epimerase, EC 5.1.3.2
   UDP-alpha-D-glucose ⇌ UDP-alpha-D-galactose  (system)
   Genes: WP_055242642.1 or WP_055276963.1
Subsystem: UDP-alpha-D-galactose biosynthesis

1. UDP-glucose 4-epimerase;UDP-galactose 4-epimerase;UDP-D-glucose/UDP-D-galactose 4-epimerase;UDP-glucose-4-epimerase, EC 5.1.3.2
   UDP-alpha-D-glucose ⇌ UDP-alpha-D-galactose  (system)
   Genes: WP_055242642.1 or WP_055276963.1
Subsystem: colanic acid building blocks biosynthesis

1. UDP-glucose 4-epimerase;UDP-galactose 4-epimerase;UDP-D-glucose/UDP-D-galactose 4-epimerase;UDP-glucose-4-epimerase, EC 5.1.3.2
   UDP-alpha-D-glucose ⇌ UDP-alpha-D-galactose  (system)
   Genes: WP_055242642.1 or WP_055276963.1
Subsystem: mycolyl-arabinogalactan-peptidoglycan complex biosynthesis

1. UDP-glucose 4-epimerase;UDP-galactose 4-epimerase;UDP-D-glucose/UDP-D-galactose 4-epimerase;UDP-glucose-4-epimerase, EC 5.1.3.2
   UDP-alpha-D-glucose ⇌ UDP-alpha-D-galactose  (system)
   Genes: WP_055242642.1 or WP_055276963.1
Subsystem: superpathway of UDP-glucose-derived O-antigen building blocks biosynthesis

1. UDP-N-acetylglucosamine C4-epimerase;UDP-N-acetylgalactosamine 4-epimerase;UDP-N-acetylglucosamine 4-epimerase;UDP-N-acetylglucosamine 4'-epimerase;UDP-N-acetyl-glucosamine 4-epimerase, EC 5.1.3.7
   UDP-N-acetyl-alpha-D-glucosamine ⇌ UDP-N-acetyl-alpha-D-galactosamine  (system)
   Genes: WP_055242642.1
Subsystem: UDP-N-acetyl-D-galactosamine biosynthesis I

1. quercetin 2,3-dioxygenase, EC 1.13.11.24
   quercetin + oxygen → 2-protocatechuoylphloroglucinolcarboxylate + carbon monoxide  (system)
   Genes: WP_055276297.1 or WP_055277635.1
Subsystem: rutin degradation

1. triose phosphate isomerase;D-glyceraldehyde-3-phosphate aldose-ketose-isomerase;triosephosphate isomerase;triose-phosphate isomerase, EC 5.3.1.1
   D-glyceraldehyde 3-phosphate ⇌ glycerone phosphate  (system)
   Genes: WP_055243363.1 or WP_055277115.1
Subsystem: sucrose degradation V (sucrose alpha-glucosidase)

1. heptaprenyl diphosphate synthase, EC 2.5.1.30
   4 isopentenyl diphosphate + (2E,6E)-farnesyl diphosphate → all-trans-heptaprenyl diphosphate + 4 diphosphate  (system)
   Genes: WP_055243844.1 or WP_055276706.1
Subsystem: heptaprenyl diphosphate biosynthesis

1. pseudouridine kinase, EC 2.7.1.83
   ATP + pseudouridine → ADP + H+ + pseudouridine 5'-phosphate  (system)
   Genes: WP_055275467.1
Subsystem: pseudouridine degradation

1. ribose-phosphate pyrophosphokinase;ribose-phosphate diphosphokinase, EC 2.7.6.1
   ATP + ribose-5-phosphate ⇌ AMP + H+ + 5-phospho-alpha-D-ribose 1-diphosphate  (system)
   Genes: WP_055242944.1
Subsystem: PRPP biosynthesis

1. amidophosphoribosyltransferase;phosphoribosylpyrophosphate amidotransferase, EC 2.4.2.14
   5-phospho-beta-D-ribosylamine + L-glutamate + diphosphate ⇌ L-glutamine + 5-phospho-alpha-D-ribose 1-diphosphate + H2O  (system)
   Genes: WP_055276696.1
Subsystem: 4-amino-2-methyl-5-diphosphomethylpyrimidine biosynthesis (yeast)

1. L-threonine ammonia-lyase;threonine deaminase;threonine dehydratase;L-threonine deaminase, EC 4.3.1.19
   L-threonine → 2-oxobutanoate + ammonium  (system)
   Genes: WP_082411201.1
Subsystem: L-threonine degradation V

1. thiamine pyrophosphokinase, EC 2.7.6.2
   ATP + thiamine → AMP + H+ + thiamine diphosphate  (system)
   Genes: WP_055274827.1
Subsystem: thiamine diphosphate biosynthesis III (Staphylococcus)

1. thiamine pyrophosphokinase, EC 2.7.6.2
   ATP + thiamine → AMP + H+ + thiamine diphosphate  (system)
   Genes: WP_055274827.1
Subsystem: thiamine diphosphate biosynthesis IV (eukaryotes)

1. thiamine pyrophosphokinase, EC 2.7.6.2
   ATP + thiamine → AMP + H+ + thiamine diphosphate  (system)
   Genes: WP_055274827.1
Subsystem: thiamine salvage III

1. thiamine pyrophosphokinase, EC 2.7.6.2
   ATP + thiamine → AMP + H+ + thiamine diphosphate  (system)
   Genes: WP_055274827.1
Subsystem: thiamine salvage IV (yeast)

1. porphobilinogen synthase, EC 4.2.1.24
   2 5-aminolevulinate → porphobilinogen + H+ + 2 H2O  (system)
   Genes: WP_055244643.1
2. porphobilinogen deaminase;hydroxymethylbilane synthase, EC 2.5.1.61
   4 porphobilinogen + H2O → 4 ammonium + preuroporphyrinogen  (system)
   Genes: WP_055275878.1
Subsystem: tetrapyrrole biosynthesis II (from glycine)

1. 6-phosphotagatose kinase;D-tagatose-6-phosphate kinase, EC 2.7.1.144
   ATP + D-tagatofuranose 6-phosphate → ADP + H+ + D-tagatofuranose 1,6-bisphosphate  (system)
   Genes: WP_055243861.1 or WP_055275163.1
Subsystem: D-galactosamine and N-acetyl-D-galactosamine degradation

1. 6-phosphotagatose kinase;D-tagatose-6-phosphate kinase, EC 2.7.1.144
   ATP + D-tagatofuranose 6-phosphate → ADP + H+ + D-tagatofuranose 1,6-bisphosphate  (system)
   Genes: WP_055243861.1 or WP_055275163.1
Subsystem: N-acetyl-D-galactosamine degradation

1. 6-phosphotagatose kinase;D-tagatose-6-phosphate kinase, EC 2.7.1.144
   ATP + D-tagatofuranose 6-phosphate → ADP + H+ + D-tagatofuranose 1,6-bisphosphate  (system)
   Genes: WP_055243861.1 or WP_055275163.1
Subsystem: galactitol degradation

1. 6-phosphotagatose kinase;D-tagatose-6-phosphate kinase, EC 2.7.1.144
   ATP + D-tagatofuranose 6-phosphate → ADP + H+ + D-tagatofuranose 1,6-bisphosphate  (system)
   Genes: WP_055243861.1 or WP_055275163.1
Subsystem: lactose and galactose degradation I

1. superoxide dismutase, EC 1.15.1.1
   2 H+ + 2 superoxide → hydrogen peroxide + oxygen  (system)
   Genes: WP_055276236.1
Subsystem: ethylene biosynthesis III (microbes)

1. superoxide dismutase, EC 1.15.1.1
   2 H+ + 2 superoxide → hydrogen peroxide + oxygen  (system)
   Genes: WP_055276236.1
Subsystem: reactive oxygen species degradation

1. superoxide dismutase, EC 1.15.1.1
   2 H+ + 2 superoxide → hydrogen peroxide + oxygen  (system)
   Genes: WP_055276236.1
Subsystem: superoxide radicals degradation

1. phosphoglucomutase;alpha-phosphoglucomutase, EC 5.4.2.2
   alpha-D-glucopyranose 1-phosphate ⇌ D-glucose-6-phosphate  (system)
   Genes: WP_055277560.1
2. phosphohexose isomerase;phosphoglucose isomerase;glucose-6-phosphate isomerase;Glucose-6-phosphate isomerase;glucose 6-phosphate isomerase, EC 5.3.1.9
   D-glucose-6-phosphate ⇌ beta-D-fructofuranose 6-phosphate  (system)
   Genes: WP_055244682.1
Subsystem: chitin biosynthesis

1. phosphoglucomutase;alpha-phosphoglucomutase, EC 5.4.2.2
   alpha-D-glucopyranose 1-phosphate ⇌ D-glucose-6-phosphate  (system)
   Genes: WP_055277560.1
Subsystem: glycogen biosynthesis III (from alpha-maltose 1-phosphate)

1. phosphoglucomutase;alpha-phosphoglucomutase, EC 5.4.2.2
   alpha-D-glucopyranose 1-phosphate ⇌ D-glucose-6-phosphate  (system)
   Genes: WP_055277560.1
Subsystem: glycogen degradation II

1. phosphoglucomutase;alpha-phosphoglucomutase, EC 5.4.2.2
   alpha-D-glucopyranose 1-phosphate ⇌ D-glucose-6-phosphate  (system)
   Genes: WP_055277560.1
Subsystem: starch degradation III

1. phosphoglucomutase;alpha-phosphoglucomutase, EC 5.4.2.2
   alpha-D-glucopyranose 1-phosphate ⇌ D-glucose-6-phosphate  (system)
   Genes: WP_055277560.1
Subsystem: starch degradation V

1. phosphoglucomutase;alpha-phosphoglucomutase, EC 5.4.2.2
   alpha-D-glucopyranose 1-phosphate ⇌ D-glucose-6-phosphate  (system)
   Genes: WP_055277560.1
Subsystem: streptomycin biosynthesis

1. CDP-diacylglycerol glycerol-3-phosphate 3-phosphatidyltransferase;phosphatidylglycerophosphate synthase;CDP-diacylglycerol--glycerol-3-phosphate 3-phosphatidyltransferase;phosphatidylglycerolphosphate synthase, EC 2.7.8.5
   CDP-DAG + sn-glycerol 3-phosphate → CMP + 1-(3-sn-phosphatidyl)-sn-glycerol 3-phosphate + H+  (system)
   Genes: WP_055277419.1
Subsystem: cardiolipin biosynthesis II

1. CDP-diacylglycerol glycerol-3-phosphate 3-phosphatidyltransferase;phosphatidylglycerophosphate synthase;CDP-diacylglycerol--glycerol-3-phosphate 3-phosphatidyltransferase;phosphatidylglycerolphosphate synthase, EC 2.7.8.5
   CDP-DAG + sn-glycerol 3-phosphate → CMP + 1-(3-sn-phosphatidyl)-sn-glycerol 3-phosphate + H+  (system)
   Genes: WP_055277419.1
Subsystem: cardiolipin biosynthesis III

1. CDP-diacylglycerol glycerol-3-phosphate 3-phosphatidyltransferase;phosphatidylglycerophosphate synthase;CDP-diacylglycerol--glycerol-3-phosphate 3-phosphatidyltransferase;phosphatidylglycerolphosphate synthase, EC 2.7.8.5
   CDP-DAG + sn-glycerol 3-phosphate → CMP + 1-(3-sn-phosphatidyl)-sn-glycerol 3-phosphate + H+  (system)
   Genes: WP_055277419.1
Subsystem: phosphatidylglycerol biosynthesis I (plastidic)

1. CDP-diacylglycerol glycerol-3-phosphate 3-phosphatidyltransferase;phosphatidylglycerophosphate synthase;CDP-diacylglycerol--glycerol-3-phosphate 3-phosphatidyltransferase;phosphatidylglycerolphosphate synthase, EC 2.7.8.5
   CDP-DAG + sn-glycerol 3-phosphate → CMP + 1-(3-sn-phosphatidyl)-sn-glycerol 3-phosphate + H+  (system)
   Genes: WP_055277419.1
Subsystem: phosphatidylglycerol biosynthesis II (non-plastidic)

1. phosphate acetyltransferase;phosphotransacetylase, EC 2.3.1.8
   acetyl-CoA + phosphate ⇌ acetyl phosphate + CoA  (system)
   Genes: WP_055242926.1
Subsystem: sulfoacetaldehyde degradation I

1. phosphate acetyltransferase;phosphotransacetylase, EC 2.3.1.8
   acetyl-CoA + phosphate ⇌ acetyl phosphate + CoA  (system)
   Genes: WP_055242926.1
Subsystem: sulfolactate degradation II

1. phosphohexose isomerase;phosphoglucose isomerase;glucose-6-phosphate isomerase;Glucose-6-phosphate isomerase;glucose 6-phosphate isomerase, EC 5.3.1.9
   D-glucose-6-phosphate ⇌ beta-D-fructofuranose 6-phosphate  (system)
   Genes: WP_055244682.1
Subsystem: 1,5-anhydrofructose degradation

1. phosphohexose isomerase;phosphoglucose isomerase;glucose-6-phosphate isomerase;Glucose-6-phosphate isomerase;glucose 6-phosphate isomerase, EC 5.3.1.9
   D-glucose-6-phosphate ⇌ beta-D-fructofuranose 6-phosphate  (system)
   Genes: WP_055244682.1
Subsystem: D-sorbitol biosynthesis I

1. phosphohexose isomerase;phosphoglucose isomerase;glucose-6-phosphate isomerase;Glucose-6-phosphate isomerase;glucose 6-phosphate isomerase, EC 5.3.1.9
   D-glucose-6-phosphate ⇌ beta-D-fructofuranose 6-phosphate  (system)
   Genes: WP_055244682.1
Subsystem: GDP-mannose biosynthesis

1. phosphohexose isomerase;phosphoglucose isomerase;glucose-6-phosphate isomerase;Glucose-6-phosphate isomerase;glucose 6-phosphate isomerase, EC 5.3.1.9
   D-glucose-6-phosphate ⇌ beta-D-fructofuranose 6-phosphate  (system)
   Genes: WP_055244682.1
Subsystem: formaldehyde oxidation I

1. phosphohexose isomerase;phosphoglucose isomerase;glucose-6-phosphate isomerase;Glucose-6-phosphate isomerase;glucose 6-phosphate isomerase, EC 5.3.1.9
   D-glucose-6-phosphate ⇌ beta-D-fructofuranose 6-phosphate  (system)
   Genes: WP_055244682.1
Subsystem: sucrose biosynthesis III

1. S-adenosylmethionine decarboxylase, EC 4.1.1.50
   H+ + S-Adenosyl-L-methionine → CO2 + S-adenosyl 3-(methylsulfanyl)propylamine  (system)
   Genes: WP_055276719.1
2. spermidine synthase, EC 2.5.1.16
   putrescine + S-adenosyl 3-(methylsulfanyl)propylamine ⇌ S-methyl-5'-thioadenosine + H+ + spermidine  (system)
   Genes: WP_055276717.1
Subsystem: spermidine biosynthesis I

1. serine acetyltransferase;serine O-acetyltransferase, EC 2.3.1.30
   acetyl-CoA + L-serine → O-acetyl-L-serine + CoA  (system)
   Genes: WP_055245276.1
Subsystem: D-cycloserine biosynthesis

1. serine acetyltransferase;serine O-acetyltransferase, EC 2.3.1.30
   acetyl-CoA + L-serine → O-acetyl-L-serine + CoA  (system)
   Genes: WP_055245276.1
Subsystem: L-cysteine biosynthesis VII (from S-sulfo-L-cysteine)

1. serine acetyltransferase;serine O-acetyltransferase, EC 2.3.1.30
   acetyl-CoA + L-serine → O-acetyl-L-serine + CoA  (system)
   Genes: WP_055245276.1
Subsystem: seleno-amino acid biosynthesis (plants)

1. proto-zwittermicin A hydrolase
   proto-zwittermicin A + H2O → zwittermicin A + CPD-18252  (system)
   Genes: WP_055276186.1
Subsystem: zwittermicin A biosynthesis

1. S-adenosylmethionine decarboxylase, EC 4.1.1.50
   H+ + S-Adenosyl-L-methionine → CO2 + S-adenosyl 3-(methylsulfanyl)propylamine  (system)
   Genes: WP_055276719.1
Subsystem: spermidine biosynthesis III

1. S-adenosylmethionine decarboxylase, EC 4.1.1.50
   H+ + S-Adenosyl-L-methionine → CO2 + S-adenosyl 3-(methylsulfanyl)propylamine  (system)
   Genes: WP_055276719.1
Subsystem: spermine biosynthesis

1. methionine adenosyltransferase;S-adenosylmethionine synthetase;S-adenosylmethionine synthase, EC 2.5.1.6
   ATP + L-methionine + H2O → diphosphate + phosphate + S-Adenosyl-L-methionine  (system)
   Genes: WP_055275982.1 or WP_055276713.1
Subsystem: 2'-deoxymugineic acid phytosiderophore biosynthesis

1. methionine adenosyltransferase;S-adenosylmethionine synthetase;S-adenosylmethionine synthase, EC 2.5.1.6
   ATP + L-methionine + H2O → diphosphate + phosphate + S-Adenosyl-L-methionine  (system)
   Genes: WP_055275982.1 or WP_055276713.1
Subsystem: L-methionine degradation I (to L-homocysteine)

1. methionine adenosyltransferase;S-adenosylmethionine synthetase;S-adenosylmethionine synthase, EC 2.5.1.6
   ATP + L-methionine + H2O → diphosphate + phosphate + S-Adenosyl-L-methionine  (system)
   Genes: WP_055275982.1 or WP_055276713.1
Subsystem: S-adenosyl-L-methionine biosynthesis

1. methionine adenosyltransferase;S-adenosylmethionine synthetase;S-adenosylmethionine synthase, EC 2.5.1.6
   ATP + L-methionine + H2O → diphosphate + phosphate + S-Adenosyl-L-methionine  (system)
   Genes: WP_055275982.1 or WP_055276713.1
Subsystem: S-adenosyl-L-methionine cycle II

1. methionine adenosyltransferase;S-adenosylmethionine synthetase;S-adenosylmethionine synthase, EC 2.5.1.6
   ATP + L-methionine + H2O → diphosphate + phosphate + S-Adenosyl-L-methionine  (system)
   Genes: WP_055275982.1 or WP_055276713.1
Subsystem: ethylene biosynthesis I (plants)

1. NMN amidohydrolase, EC 3.5.1.42
   beta-nicotinamide D-ribonucleotide + H2O → ammonium + beta-nicotinate D-ribonucleotide  (system)
   Genes: WP_055275555.1
2. glutamine-dependent NAD(+) synthetase;glutamine-dependent NAD synthase;NAD synthetase (glutamine dependent);NAD+ synthetase, glutamine dependent, EC 6.3.5.1
   ATP + nicotinate adenine dinucleotide + L-glutamine + H2O → AMP + L-glutamate + NAD+ + diphosphate + H+  (system)
   Genes: WP_055276506.1
Subsystem: NAD salvage pathway II (PNC IV cycle)

1. 2-oxo-6-methylthiohexanoate aminotransferase
   Amino-Acids-20 + 6-(methylsulfanyl)-2-oxohexanoate ⇌ 2-Oxo-carboxylates + L-dihomomethionine  (system)
   Genes: WP_055276951.1
Subsystem: aliphatic glucosinolate biosynthesis, side chain elongation cycle

1. N-acetylglucosamine-6-phosphate deacetylase, EC 3.5.1.25
   N-Acetyl-D-glucosamine 6-phosphate + H2O → acetate + D-Glucosamine phosphate  (system)
   Genes: WP_055277276.1
Subsystem: N-acetylglucosamine degradation I

1. N-acetylglucosamine-6-phosphate deacetylase, EC 3.5.1.25
   N-Acetyl-D-glucosamine 6-phosphate + H2O → acetate + D-Glucosamine phosphate  (system)
   Genes: WP_055277276.1
Subsystem: chitin derivatives degradation

1. glutamine-dependent NAD(+) synthetase;glutamine-dependent NAD synthase;NAD synthetase (glutamine dependent);NAD+ synthetase, glutamine dependent, EC 6.3.5.1
   ATP + nicotinate adenine dinucleotide + L-glutamine + H2O → AMP + L-glutamate + NAD+ + diphosphate + H+  (system)
   Genes: WP_055276506.1
Subsystem: NAD biosynthesis from 2-amino-3-carboxymuconate semialdehyde

1. glutamine-dependent NAD(+) synthetase;glutamine-dependent NAD synthase;NAD synthetase (glutamine dependent);NAD+ synthetase, glutamine dependent, EC 6.3.5.1
   ATP + nicotinate adenine dinucleotide + L-glutamine + H2O → AMP + L-glutamate + NAD+ + diphosphate + H+  (system)
   Genes: WP_055276506.1
Subsystem: NAD de novo biosynthesis I (from aspartate)

1. glutamine-dependent NAD(+) synthetase;glutamine-dependent NAD synthase;NAD synthetase (glutamine dependent);NAD+ synthetase, glutamine dependent, EC 6.3.5.1
   ATP + nicotinate adenine dinucleotide + L-glutamine + H2O → AMP + L-glutamate + NAD+ + diphosphate + H+  (system)
   Genes: WP_055276506.1
Subsystem: NAD salvage pathway I (PNC VI cycle)

1. glutamine-dependent NAD(+) synthetase;glutamine-dependent NAD synthase;NAD synthetase (glutamine dependent);NAD+ synthetase, glutamine dependent, EC 6.3.5.1
   ATP + nicotinate adenine dinucleotide + L-glutamine + H2O → AMP + L-glutamate + NAD+ + diphosphate + H+  (system)
   Genes: WP_055276506.1
Subsystem: NAD salvage pathway V (PNC V cycle)

1. glutamine-dependent NAD(+) synthetase;glutamine-dependent NAD synthase;NAD synthetase (glutamine dependent);NAD+ synthetase, glutamine dependent, EC 6.3.5.1
   ATP + nicotinate adenine dinucleotide + L-glutamine + H2O → AMP + L-glutamate + NAD+ + diphosphate + H+  (system)
   Genes: WP_055276506.1
Subsystem: pyridine nucleotide cycling (plants)

1. peptidoglycan DD-transpeptidase, EC 3.4.16.4
   CPD-17927 + CPD-17931 → a nascent peptidoglycan with D,D cross-links (meso-diaminopimelate containing) + D-alanine  (system)
   Genes: WP_055243508.1
2. D-alanyl-D-alanine carboxypeptidase;peptidoglycan DD-carboxypeptidase, EC 3.4.16.4
   CPD-17927 + H2O → CPD-17926 + D-alanine  (system)
   Genes: WP_055243508.1 or WP_055274772.1 or WP_055274780.1
Subsystem: peptidoglycan maturation (meso-diaminopimelate containing)

1. monoglucosyldiacylglycerol synthase;diacylglycerol beta-glucosyltransferase, EC 2.4.1.336
   UDP-alpha-D-glucose + 1,2-Diacyl-sn-glycerol → Glcbeta1->3acyl2Gro + H+ + UDP  (system)
   Genes: WP_055241311.1 or WP_055275673.1
Subsystem: galactolipid biosynthesis II

1. 5'-methylthioadenosine nucleosidase;MTA nucleosidase, EC 3.2.2.16
   S-methyl-5'-thioadenosine + H2O → adenine + 5-(methylsulfanyl)-alpha-D-ribose  (system)
   Genes: WP_055276510.1
Subsystem: S-methyl-5'-thioadenosine degradation I

1. 5'-methylthioadenosine nucleosidase;MTA nucleosidase, EC 3.2.2.16
   S-methyl-5'-thioadenosine + H2O → adenine + 5-(methylsulfanyl)-alpha-D-ribose  (system)
   Genes: WP_055276510.1
Subsystem: S-methyl-5'-thioadenosine degradation IV

1. NADP-dependent methylene tetrahydrofolate dehydrogenase;NADP+-dependent methylenetetrahydrofolate dehydrogenase;NADP-dependent methylenetetrahydrofolate dehydrogenase;5,10-methylenetetrahydrofolate:NADP+ oxidoreductase, EC 1.5.1.5
   (-)CH2H4folate + NADP+ ⇌ 5-10-METHENYL-THF-GLU-N + NADPH  (system)
   Genes: WP_055275492.1
2. methenyl tetrahydrofolate cyclohydrolase;methenyltetrahydrofolate cyclohydrolase;5,10-methenyltetrahydrofolate 5-hydrolase (decyclizing);5,10-methenyl-tetrahydropteroyl-[gamma-Glu] 5-hydrolase (decyclizing), EC 3.5.4.9
   5-10-METHENYL-THF-GLU-N + H2O ⇌ FORMYL-THF-GLU-N + H+  (system)
   Genes: WP_055275492.1
Subsystem: formaldehyde oxidation VII (THF pathway)

1. methenyl tetrahydrofolate cyclohydrolase;methenyltetrahydrofolate cyclohydrolase;5,10-methenyltetrahydrofolate 5-hydrolase (decyclizing);5,10-methenyl-tetrahydropteroyl-[gamma-Glu] 5-hydrolase (decyclizing), EC 3.5.4.9
   5-10-METHENYL-THF-GLU-N + H2O ⇌ FORMYL-THF-GLU-N + H+  (system)
   Genes: WP_055275492.1
Subsystem: L-histidine degradation III

1. malate dehydrogenase (oxaloacetate-decarboxylating) (NADP+), EC 1.1.1.40
   (S)-malate + NADP+ → CO2 + NADPH + pyruvate  (system)
   Genes: WP_055244806.1
Subsystem: C4 photosynthetic carbon assimilation cycle, NADP-ME type

1. malate dehydrogenase (oxaloacetate-decarboxylating) (NADP+), EC 1.1.1.40
   (S)-malate + NADP+ → CO2 + NADPH + pyruvate  (system)
   Genes: WP_055244806.1
Subsystem: C4 photosynthetic carbon assimilation cycle, PEPCK type

1. LTE4 dipeptidase;LTD4 dipeptidase 2, EC 3.4.13.19
   leukotriene-D4 + H2O → leukotriene-E4 + glycine  (system)
   Genes: WP_055243922.1
Subsystem: leukotriene biosynthesis